Pyrimidine metabolism in Lacticaseibacillus rhamnosus
Subsystem of Lactobacillus rhamnosus strain ASCC 3018 (Tjmoutinho/Lactobacillus), a genome-scale metabolic model of Lacticaseibacillus rhamnosus. It holds 45 reactions and 38 genes.
The model file names no subsystems; reactions are grouped by the subsystem or pathway that their identifiers have in BiGG, VMH, KEGG or MetaCyc, so a group may be only a fragment of its pathway.

1. ATP:CMP phosphotransferase, EC 2.7.4.14, 2.7.4.25
   ATP + CMP + H+ ⇌ ADP + CDP  (cytosol)
   Genes: 47715_._208_._peg_._1281

2. 2'-Deoxycytidine diphosphate:oxidized-thioredoxin 2'-oxidoreductase, EC 1.17.4.1
   CDP + trdrd → H2O + dCDP + trdox  (cytosol)
   Genes: 47715_._208_._peg_._1360 and 47715_._208_._peg_._2074 and 47715_._208_._peg_._2075

3. ATP:dCDP phosphotransferase, EC 2.7.4.6
   ATP + dCDP ⇌ ADP + dCTP  (cytosol)
   Genes: 47715_._208_._peg_._1350

4. dCTP aminohydrolase (dUMP-forming), EC 3.5.4.30
   2 H2O + dCTP ⇌ PPi + NH3 + H+ + dUMP  (cytosol)
   Genes: 47715_._208_._peg_._2824

5. ATP:deoxyuridine 5'-phosphotransferase, EC 2.7.1.21
   ATP + Deoxyuridine ⇌ ADP + H+ + dUMP  (cytosol)
   Genes: 47715_._208_._peg_._2173

6. ATP:dUMP phosphotransferase, EC 2.7.4.4, 2.7.4.9
   ATP + H+ + dUMP ⇌ ADP + dUDP  (cytosol)
   Genes: 47715_._208_._peg_._623

7. ATP:dUDP phosphotransferase, EC 2.7.4.6
   ATP + dUDP ⇌ ADP + dUTP  (cytosol)
   Genes: 47715_._208_._peg_._1350

8. dUTP nucleotidohydrolase, EC 3.6.1.19, 3.6.1.23
   H2O + dUTP → PPi + 2 H+ + dUMP  (cytosol)
   Genes: 47715_._208_._peg_._878 or 47715_._208_._peg_._1553

9. 5,10-Methylenetetrahydrofolate:dUMP C-methyltransferase, EC 2.1.1.45
   5-10-Methylenetetrahydrofolate + dUMP → dTMP + Dihydrofolate  (cytosol)
   Genes: 47715_._208_._peg_._1290

10. ATP:thymidine 5'-phosphotransferase, EC 2.7.1.21
   ATP + Thymidine ⇌ ADP + H+ + dTMP  (cytosol)
   Genes: 47715_._208_._peg_._2173

11. ATP:dTMP phosphotransferase, EC 2.7.4.12, 2.7.4.13, 2.7.4.9
   ATP + H+ + dTMP ⇌ ADP + dTDP  (cytosol)
   Genes: 47715_._208_._peg_._1990

12. ATP:dTDP phosphotransferase, EC 2.7.4.6
   ATP + dTDP ⇌ ADP + TTP  (cytosol)
   Genes: 47715_._208_._peg_._1350

13. ATP:dCMP phosphotransferase, EC 2.7.4.14, 2.7.4.25
   ATP + H+ + dCMP ⇌ ADP + dCDP  (cytosol)
   Genes: 47715_._208_._peg_._1281

14. NADPH:oxidized-thioredoxin oxidoreductase, EC 1.6.4.5, 1.8.1.9
   NADPH + H+ + trdox ⇌ NADP + trdrd  (cytosol)
   Genes: 47715_._208_._peg_._2259 or 47715_._208_._peg_._90

15. 2'-Deoxyuridine 5'-triphosphate:oxydized-thioredoxin 2'-oxidoreductase, EC 1.17.4.2
   CTP + trdrd → H2O + dCTP + trdox  (cytosol)
   Genes: 47715_._208_._peg_._2937

16. 2'-Deoxyuridine 5'-triphosphate:oxydized-thioredoxin 2'-oxidoreductase, EC 1.17.4.2
   UTP + trdrd → H2O + dUTP + trdox  (cytosol)
   Genes: 47715_._208_._peg_._2937

17. 2'-Deoxyuridine 5'-diphosphate:oxidized-thioredoxin 2'-oxidoreductase, EC 1.17.4.1
   UDP + trdrd → H2O + dUDP + trdox  (cytosol)
   Genes: 47715_._208_._peg_._1360 and 47715_._208_._peg_._2074 and 47715_._208_._peg_._2075

18. ATP:CDP phosphotransferase, EC 2.7.4.6
   ATP + CDP ⇌ ADP + CTP  (cytosol)
   Genes: 47715_._208_._peg_._1350

19. UTP:ammonia ligase(ADP-forming), EC 6.3.4.2
   ATP + NH3 + UTP ⇌ ADP + Phosphate + CTP + 2 H+  (cytosol)
   Genes: 47715_._208_._peg_._200 or 47715_._208_._peg_._2766

20. dCMP aminohydrolase, EC 3.5.4.12
   H2O + H+ + dCMP → NH3 + dUMP  (cytosol)
   Genes: 47715_._208_._peg_._2088

21. (S)-Dihydroorotate amidohydrolase, EC 3.5.2.3
   H2O + S-Dihydroorotate ⇌ H+ + N-Carbamoyl-L-aspartate  (cytosol)
   Genes: 47715_._208_._peg_._2057

22. ITP:cytidine 5'-phosphotransferase, EC 2.7.1.48
   ITP + Cytidine ⇌ CMP + H+ + IDP  (cytosol)
   Genes: 47715_._208_._peg_._1281

23. ITP:uridine 5'-phosphotransferase, EC 2.7.1.48
   ITP + Uridine ⇌ H+ + IDP + UMP  (cytosol)
   Genes: 47715_._208_._peg_._663

24. GTP:uridine 5'-phosphotransferase, EC 2.7.1.48
   GTP + Uridine ⇌ GDP + H+ + UMP  (cytosol)
   Genes: 47715_._208_._peg_._663

25. ATP:UMP phosphotransferase, EC 2.7.4.14, 2.7.4.22, 2.7.4.4
   ATP + H+ + UMP ⇌ ADP + UDP  (cytosol)
   Genes: 47715_._208_._peg_._1481 or 47715_._208_._peg_._623

26. ATP:uridine 5'-phosphotransferase, EC 2.7.1.48
   ATP + Uridine ⇌ ADP + H+ + UMP  (cytosol)
   Genes: 47715_._208_._peg_._663

27. GTP:cytidine 5'-phosphotransferase, EC 2.7.1.-, 2.7.1.48
   GTP + Cytidine ⇌ GDP + CMP + H+  (cytosol)
   Genes: 47715_._208_._peg_._663

28. 2',3'-Cyclic CMP 3'-nucleotidohydrolase, EC 3.1.4.16
   H2O + 2',3'-Cyclic CMP → H+ + 3'-CMP  (cytosol)
   Genes: 47715_._208_._peg_._1263

29. 2',3'-Cyclic UMP 3'-nucleotidohydrolase, EC 3.1.4.16
   H2O + 2',3'-Cyclic UMP → H+ + 3'-UMP  (cytosol)
   Genes: 47715_._208_._peg_._1263

30. hydrogen-carbonate:L-glutamine amido-ligase (ADP-forming, carbamate-phosphorylating), EC 6.3.5.5
   H2O + 2 ATP + L-Glutamine + H2CO3 → 2 ADP + Phosphate + L-Glutamate + 2 H+ + Carbamoylphosphate  (cytosol)
   Genes: 47715_._208_._peg_._2055 and 47715_._208_._peg_._2056

31. Carbamoyl-phosphate:L-aspartate carbamoyltransferase, EC 2.1.3.2
   L-Aspartate + Carbamoylphosphate → Phosphate + H+ + N-Carbamoyl-L-aspartate  (cytosol)
   Genes: 47715_._208_._peg_._2058

32. ATP:cytidine 5'-phosphotransferase, EC 2.7.1.-, 2.7.1.213, 2.7.1.48
   ATP + Cytidine ⇌ ADP + CMP + H+  (cytosol)
   Genes: 47715_._208_._peg_._663

33. Deoxycytidine aminohydrolase, EC 3.5.4.14, 3.5.4.5
   H2O + H+ + Deoxycytidine → NH3 + Deoxyuridine  (cytosol)
   Genes: 47715_._208_._peg_._2824 or 47715_._208_._peg_._632

34. deoxyuridine:orthophosphate 2-deoxy-D-ribosyltransferase, EC 2.4.2.1, 2.4.2.23, 2.4.2.3
   Phosphate + Deoxyuridine ⇌ Uracil + deoxyribose-1-phosphate  (cytosol)
   Genes: 47715_._208_._peg_._1605 or 47715_._208_._peg_._1936

35. uracil hydro-lyase (adding D-ribose 5-phosphate;pseudouridine-5'-phosphate-forming), EC 3.2.-.-, 4.2.1.70
   Uracil + ribose-5-phosphate → H2O + Pseudouridine 5'-phosphate  (cytosol)
   Genes: 47715_._208_._peg_._1275 and 47715_._208_._peg_._1535 and 47715_._208_._peg_._2061

36. UMP:diphosphate phospho-alpha-D-ribosyltransferase, EC 2.4.2.9
   Uracil + PRPP → PPi + H+ + UMP  (cytosol)
   Genes: 47715_._208_._peg_._2060 and 47715_._208_._peg_._2181

37. Uridine:phosphate alpha-D-ribosyltransferase, EC 2.4.2.2, 2.4.2.3
   Phosphate + Uridine ⇌ Uracil + Ribose 1-phosphate  (cytosol)
   Genes: 47715_._208_._peg_._1936 or 47715_._208_._peg_._896

38. Cytidine:orthophosphate alpha-D-ribosyltransferase, EC 2.4.2.2
   Phosphate + Cytidine ⇌ Cytosine + Ribose 1-phosphate  (cytosol)
   Genes: 47715_._208_._peg_._1936

39. (S)-dihydroorotate:fumarate oxidoreductase, EC 1.3.3.1, 1.3.98.1
   O2 + S-Dihydroorotate → H2O2 + Orotate  (cytosol)
   Genes: 47715_._208_._peg_._739

40. Orotidine-5'-phosphate:diphosphate phospho-alpha-D-ribosyl-transferase, EC 2.4.2.10
   PRPP + Orotate → PPi + H+ + Orotidylic acid  (cytosol)
   Genes: 47715_._208_._peg_._2052 or 47715_._208_._peg_._759

41. orotidine-5'-phosphate carboxy-lyase (UMP-forming), EC 4.1.1.23
   H+ + Orotidylic acid → CO2 + UMP  (cytosol)
   Genes: 47715_._208_._peg_._2053

42. Cytidine aminohydrolase, EC 3.5.4.5
   H2O + H+ + Cytidine → NH3 + Uridine  (cytosol)
   Genes: 47715_._208_._peg_._2824 or 47715_._208_._peg_._632

43. ATP:UDP phosphotransferase, EC 2.7.4.6
   ATP + UDP ⇌ ADP + UTP  (cytosol)
   Genes: 47715_._208_._peg_._1350

44. UTP:L-glutamine amido-ligase (ADP-forming), EC 6.3.4.2
   H2O + ATP + L-Glutamine + UTP → ADP + Phosphate + L-Glutamate + CTP + 2 H+  (cytosol)
   Genes: 47715_._208_._peg_._200 or 47715_._208_._peg_._2766

45. UTP:cytidine 5'-phosphotransferase, EC 2.7.1.48
   UTP + Cytidine ⇌ UDP + CMP + H+  (cytosol)
   Genes: 47715_._208_._peg_._663

Genes: 47715_._208_._peg_._1281, 47715_._208_._peg_._1350, 47715_._208_._peg_._2937, 47715_._208_._peg_._2053, 47715_._208_._peg_._2088, 47715_._208_._peg_._2052, 47715_._208_._peg_._759, 47715_._208_._peg_._2057, 47715_._208_._peg_._663, 47715_._208_._peg_._1263, 47715_._208_._peg_._2173, 47715_._208_._peg_._1275, 47715_._208_._peg_._1535, 47715_._208_._peg_._2061, 47715_._208_._peg_._2060, 47715_._208_._peg_._2181, 47715_._208_._peg_._200, 47715_._208_._peg_._2766, 47715_._208_._peg_._2058, 47715_._208_._peg_._2055, 47715_._208_._peg_._2056, 47715_._208_._peg_._2824, 47715_._208_._peg_._1936, 47715_._208_._peg_._896, 47715_._208_._peg_._623, 47715_._208_._peg_._632, 47715_._208_._peg_._739, 47715_._208_._peg_._1360, 47715_._208_._peg_._2074, 47715_._208_._peg_._2075, 47715_._208_._peg_._1481, 47715_._208_._peg_._1605, 47715_._208_._peg_._878, 47715_._208_._peg_._1553, 47715_._208_._peg_._1990, 47715_._208_._peg_._2259, 47715_._208_._peg_._90, 47715_._208_._peg_._1290